One subsystem of AGORA2 Moraxella catarrhalis 103P14B1, a genome-scale metabolic model of Moraxella catarrhalis 103P14B1, version 2.01: 4 reactions and 4 genes.
Reactions are grouped by the subsystem they have in other AGORA2 strains.

reaction | equation | compartment | EC | gene rule | PMID
GTP:alpha-D-glucose-1-phosphate guanylyltransferase | D-Glucose 1-phosphate + GTP + H+ → GDP-glucose + Diphosphate | cytoplasm | - | E9K_RS04590 or kdsB | -
ADP:glucose-1-phosphate adenylyltransferase | ADP + D-Glucose 1-phosphate + H+ ⇌ ADP alpha-D-glucoside(2-) + phosphate | cytoplasm | - | WP_003661066.1 | -
Glucose-1-Phosphate Thymidylyltransferase | dTTP + D-Glucose 1-phosphate + H+ → dTDP-glucose(2-) + Diphosphate | cytoplasm | 2.7.7.24 | E9K_RS07680 | -
DTDPglucose 4, 6-Dehydratase | dTDP-glucose(2-) → dTDP-4-dehydro-6-deoxy-alpha-D-glucose(2-) + H2O | cytoplasm | 4.2.1.46 | - | -

Subsystem: Nucleotide sugar metabolism